One subsystem of gapfilled_cpd15793_c0 (C-CoMP-STC/GEM-mit1002), a genome-scale metabolic model of an organism or community that the file does not name: 9 reactions and 9 genes.
The model file names no subsystems; reactions are grouped by the subsystem or pathway that their identifiers have in BiGG, VMH, KEGG or MetaCyc, so a group may be only a fragment of its pathway.

1. 1-Deoxy-D-xylulose-5-phosphate isomeroreductase, EC 1.1.1.267
   NADP + 2-C-methyl-D-erythritol4-phosphate <=> NADPH + H+ + 1-deoxy-D-xylulose5-phosphate  (cytosol)
   Genes: 984

2. (R)-Mevalonate:NADP+ oxidoreductase (CoA acylating), EC 1.1.1.34
   2 NADPH + 2 H+ + HMG-CoA => 2 NADP + CoA + Mevalonic acid  (cytosol)
   Genes: 3531 or 776

3. 1-hydroxy-2-methyl-2-(E)-butenyl 4-diphosphate reductase (dmpp), EC 1.17.1.2
   NADH + H+ + 1-Hydroxy-2-methyl-2-butenyl 4-diphosphate => H2O + NAD + DMAPP  (cytosol)
   Genes: 2649

4. CTP: 2-C-Methyl-D-erythritol 4-phosphate cytidylyltransferase, EC 2.7.7.60
   CTP + 2-C-methyl-D-erythritol4-phosphate => PPi + 4--cytidine5-diphospho-2-C-methyl-D-erythritol  (cytosol)
   Genes: 611

5. ATP:4-(Cytidine 5'-diphospho)-2-C-methyl-D-erythritol 2-phosphotransferase, EC 2.7.1.148
   ATP + 4--cytidine5-diphospho-2-C-methyl-D-erythritol => ADP + H+ + 2-phospho-4--cytidine5-diphospho-2-C-methyl-D-erythritol  (cytosol)
   Genes: 1449

6. 2-Phospho-4-(cytidine 5'-diphospho)-2-C-methyl-D-erythritol CMP-lyase (cyclizing), EC 4.6.1.12
   2-phospho-4--cytidine5-diphospho-2-C-methyl-D-erythritol <=> CMP + 2-C-methyl-D-erythritol2-4-cyclodiphosphate  (cytosol)
   Genes: 610

7. isopentenyl-diphosphate:NAD(P)+ oxidoreductase, EC 1.17.1.2
   NADPH + H+ + 1-Hydroxy-2-methyl-2-butenyl 4-diphosphate => H2O + NADP + Isopentenyldiphosphate  (cytosol)
   Genes: 2649

8. Geranyl-diphosphate:isopentenyl-diphosphate geranyltrans-transferase, EC 2.5.1.10
   Isopentenyldiphosphate + Geranyldiphosphate => PPi + H+ + Farnesyldiphosphate  (cytosol)
   Genes: 2602

9. (2E,6E)-farnesyl-diphosphate:isopentenyl-diphosphate farnesyltranstransferase (adding 5 isopentenyl units), EC 2.5.1.90
   5 Isopentenyldiphosphate + Farnesyldiphosphate => 5 PPi + 5 H+ + Farnesylfarnesylgeraniol  (cytosol)
   Genes: 559

Genes: 984, 3531, 776, 610, 1449, 2649, 611, 2602, 559

Subsystem: Terpenoid backbone biosynthesis